BiGGr 316435_58: Reactions with no subsystem (part 5 of 5)
Organism: Escherichia coli Nissle 1917 (genome 316435.58)
578 reactions and 248 genes.

475. Lysophospholipase L1 (2-acylglycerophosphotidate, n-C14:1) (periplasm) (__Ecoli_panGEMs__LPLIPAL1A141pp)
   1-tetradec-7-enoyl-sn-glycerol 3-phosphate + H2O → sn-glycerol 3-phosphate(2-) + hydron + myristoleate  (periplasm)
   Genes: KGLFJDOJ_03785

476. Phospholipase A1 (phosphatidate, n-C14:1) (periplasm) (__Ecoli_panGEMs__PLIPA1A141pp)
   H2O + 1,2-ditetradec-7-enoyl-sn-glycerol 3-phosphate → 2-tetradec-7-enoyl-sn-glycerol 3-phosphate + myristoleate  (periplasm)
   Genes: KGLFJDOJ_02574

477. Phospholipase A1 (phosphatidylglycerol, n-C14:1) (periplasm) (__Ecoli_panGEMs__PLIPA1G141pp)
   H2O + Phosphatidylglycerol (ditetradec-7-enoyl, n-C14:1) → 2-Acyl-sn-glycero-3-phosphoglycerol (n-C14:1) + hydron + myristoleate  (periplasm)
   Genes: KGLFJDOJ_02574

478. Phospholipase A2 (phosphatidylglycerol, n-C14:1) (periplasm) (__Ecoli_panGEMs__PLIPA2G141pp)
   H2O + Phosphatidylglycerol (ditetradec-7-enoyl, n-C14:1) → 1-Acyl-sn-glycero-3-phosphoglycerol (n-C14:1) + hydron + myristoleate  (periplasm)
   Genes: KGLFJDOJ_02574

479. Lysophospholipase L1 (2-acylglycerophosphoglycerol, n-C14:1) (periplasm) (__Ecoli_panGEMs__LPLIPAL1G141pp)
   1-Acyl-sn-glycero-3-phosphoglycerol (n-C14:1) + H2O → sn-glycero-3-phosphoglycerol(1-) + hydron + myristoleate  (periplasm)
   Genes: KGLFJDOJ_03785

480. Phosphatidylglycerol phosphate phosphatase (periplasm, n-C14:1) (__Ecoli_panGEMs__PGPP141pp)
   H2O + Phosphatidylglycerophosphate (ditetradec-7-enoyl, n-C14:1) → Phosphatidylglycerol (ditetradec-7-enoyl, n-C14:1) + phosphate  (periplasm)
   Genes: KGLFJDOJ_03709 or KGLFJDOJ_04645

481. Phosphatidylglycerol phosphate phosphatase (periplasm, n-C16:0) (__Ecoli_panGEMs__PGPP160pp)
   H2O + Phosphatidylglycerophosphate (dihexadecanoyl, n-C16:0) → Phosphatidylglycerol (dihexadecanoyl, n-C16:0) + phosphate  (periplasm)
   Genes: KGLFJDOJ_03709 or KGLFJDOJ_04645

482. Phosphatidylglycerol phosphate phosphatase (periplasm, n-C18:0) (__Ecoli_panGEMs__PGPP180pp)
   H2O + Phosphatidylglycerophosphate (dioctadecanoyl, n-C18:0) → Phosphatidylglycerol (dioctadecanoyl, n-C18:0) + phosphate  (periplasm)
   Genes: KGLFJDOJ_03709 or KGLFJDOJ_04645

483. Lysophospholipase L2 (2-acylglycerophosphotidate, n-C14:1) (__Ecoli_panGEMs__LPLIPAL2A141)
   2-tetradec-7-enoyl-sn-glycerol 3-phosphate + H2O → sn-glycerol 3-phosphate(2-) + 2 hydron + myristoleate  (cytosol)
   Genes: KGLFJDOJ_02578

484. Phosphatidylglycerol synthase (n-C16:0) (__Ecoli_panGEMs__PGSA160)
   CDP-dipalmitoyl-sn-glycerol(2-) + sn-glycerol 3-phosphate(2-) → cytidine 5'-monophosphate(2-) + hydron + Phosphatidylglycerophosphate (dihexadecanoyl, n-C16:0)  (cytosol)
   Genes: KGLFJDOJ_00504

485. Phosphatidylglycerol phosphate phosphatase (n-C16:0) (__Ecoli_panGEMs__PGPP160)
   H2O + Phosphatidylglycerophosphate (dihexadecanoyl, n-C16:0) → Phosphatidylglycerol (dihexadecanoyl, n-C16:0) + phosphate  (cytosol)
   Genes: KGLFJDOJ_03709 or KGLFJDOJ_04645

486. Murein crosslinking transpeptidase 1A:(A2pm->D-ala) (periplasm) (__Ecoli_panGEMs__MCTP1App)
   Two linked disacharide pentapeptide murein units (uncrosslinked, middle of chain) → D-alanine + Two disacharide linked murein units, pentapeptide crosslinked tetrapeptide (A2pm->D-ala) (middle of chain)  (periplasm)
   Genes: (KGLFJDOJ_03886 and KGLFJDOJ_03344 and KGLFJDOJ_02113) or (KGLFJDOJ_03886 and KGLFJDOJ_03344 and KGLFJDOJ_03414)

487. Murein D,D-carboxypeptidase (murein5px4p) (periplasm) (__Ecoli_panGEMs__MDDCP1pp)
   H2O + Two disacharide linked murein units, pentapeptide crosslinked tetrapeptide (A2pm->D-ala) (middle of chain) → D-alanine + Two disacharide linked murein units, tetrapeptide corsslinked tetrapeptide (A2pm->D-ala) (middle of chain)  (periplasm)
   Genes: KGLFJDOJ_03883 or KGLFJDOJ_01905 or KGLFJDOJ_04075 or KGLFJDOJ_00686 or KGLFJDOJ_03668

488. Murein D,D-endopeptidase (murein4px4p) (periplasm) (__Ecoli_panGEMs__MDDEP1pp)
   H2O + Two disacharide linked murein units, tetrapeptide corsslinked tetrapeptide (A2pm->D-ala) (middle of chain) → Two linked disacharide tetrapeptide murein units (uncrosslinked, middle of chain)  (periplasm)
   Genes: KGLFJDOJ_01905 or KGLFJDOJ_01013 or KGLFJDOJ_00804 or KGLFJDOJ_00198 or KGLFJDOJ_00396 or KGLFJDOJ_00845 or KGLFJDOJ_03668

489. Murein lytic transglycosylase (murein4p4p) (periplasm) (__Ecoli_panGEMs__MLTGY1pp)
   Two linked disacharide tetrapeptide murein units (uncrosslinked, middle of chain) → 2 N-Acetyl-D-glucosamine(anhydrous)N-Acetylmuramyl-tetrapeptide  (periplasm)
   Genes: KGLFJDOJ_01580 or KGLFJDOJ_03251 or KGLFJDOJ_01424 or KGLFJDOJ_01313 or KGLFJDOJ_04548 or KGLFJDOJ_01206 or KGLFJDOJ_03478 or KGLFJDOJ_04421

490. N-Acetyl-D-glucosamine(anhydrous)N-Acetylmuramyl-tetrapeptide amidase (periplasm) (__Ecoli_panGEMs__AGM4PApp)
   N-Acetyl-D-glucosamine(anhydrous)N-Acetylmuramyl-tetrapeptide + H2O → L-alanine-D-glutamate-meso-2,6-diaminoheptanedioate-D-alanine + N-Acetyl-D-glucosamine(anhydrous)N-Acetylmuramic acid  (periplasm)
   Genes: KGLFJDOJ_01452 or KGLFJDOJ_02985 or KGLFJDOJ_01104 or KGLFJDOJ_04103

491. Tetrapeptide L,D-carboxypeptidase (periplasm) (__Ecoli_panGEMs__4PCPpp)
   L-alanine-D-glutamate-meso-2,6-diaminoheptanedioate-D-alanine + H2O → L-alanine-D-glutamate-meso-2,6-diaminoheptanedioate + D-alanine  (periplasm)
   Genes: KGLFJDOJ_00845

492. N-Acetyl-D-glucosamine(anhydrous)N-Acetylmuramyl-tetrapeptide L,D-carboxypeptidase (periplasmic) (__Ecoli_panGEMs__AGM4PCPpp)
   N-Acetyl-D-glucosamine(anhydrous)N-Acetylmuramyl-tetrapeptide + H2O → D-alanine + N-Acetyl-D-glucosamine(anhydrous)N-Acetylmuramyl-tripeptide  (periplasm)
   Genes: KGLFJDOJ_00845

493. N-Acetyl-D-glucosamine(anhydrous)N-Acetylmuramyl-tripeptide amidase (periplasm) (__Ecoli_panGEMs__AGM3PApp)
   N-Acetyl-D-glucosamine(anhydrous)N-Acetylmuramyl-tripeptide + H2O → L-alanine-D-glutamate-meso-2,6-diaminoheptanedioate + N-Acetyl-D-glucosamine(anhydrous)N-Acetylmuramic acid  (periplasm)
   Genes: KGLFJDOJ_02985 or KGLFJDOJ_01104 or KGLFJDOJ_01452 or KGLFJDOJ_04103

494. Murein L,D-carboxypeptidase (murein4p4p) (periplasm) (__Ecoli_panGEMs__MLDCP1Bpp)
   H2O + Two linked disacharide tetrapeptide murein units (uncrosslinked, middle of chain) → D-alanine + Two linked disacharide tetrapeptide and tripeptide murein units (uncrosslinked, middle of chain)  (periplasm)
   Genes: KGLFJDOJ_04158 or KGLFJDOJ_00634 or KGLFJDOJ_04437 or KGLFJDOJ_00222 or KGLFJDOJ_04056

495. Murein L,D-carboxypeptidase (murein4p3p) (periplasm) (__Ecoli_panGEMs__MLDCP2Bpp)
   H2O + Two linked disacharide tetrapeptide and tripeptide murein units (uncrosslinked, middle of chain) → D-alanine + Two linked disacharide tripeptide murein units (uncrosslinked, middle of chain)  (periplasm)
   Genes: KGLFJDOJ_04437 or KGLFJDOJ_04056 or KGLFJDOJ_00634 or KGLFJDOJ_00222 or KGLFJDOJ_04158

496. Murein lytic transglycosylase (murein3p3p) (periplasm) (__Ecoli_panGEMs__MLTGY3pp)
   Two linked disacharide tripeptide murein units (uncrosslinked, middle of chain) → 2 N-Acetyl-D-glucosamine(anhydrous)N-Acetylmuramyl-tripeptide  (periplasm)
   Genes: KGLFJDOJ_03251 or KGLFJDOJ_01424 or KGLFJDOJ_01313 or KGLFJDOJ_04548 or KGLFJDOJ_01580 or KGLFJDOJ_01206 or KGLFJDOJ_03478 or KGLFJDOJ_04421

497. Murein lytic transglycosylase (murein4p3p) (periplasm) (__Ecoli_panGEMs__MLTGY2pp)
   Two linked disacharide tetrapeptide and tripeptide murein units (uncrosslinked, middle of chain) → N-Acetyl-D-glucosamine(anhydrous)N-Acetylmuramyl-tripeptide + N-Acetyl-D-glucosamine(anhydrous)N-Acetylmuramyl-tetrapeptide  (periplasm)
   Genes: KGLFJDOJ_01580 or KGLFJDOJ_03251 or KGLFJDOJ_01424 or KGLFJDOJ_01313 or KGLFJDOJ_04548 or KGLFJDOJ_01206 or KGLFJDOJ_03478 or KGLFJDOJ_04421

498. Murein L,D-carboxypeptidase (murein5px4p) (periplasm) (__Ecoli_panGEMs__MLDCP1App)
   H2O + Two disacharide linked murein units, pentapeptide crosslinked tetrapeptide (A2pm->D-ala) (middle of chain) → D-alanyl-D-alanine zwitterion + Two disacharide linked murein units, tripeptide crosslinked tetrapeptide (A2pm->D-ala) (middle of chain)  (periplasm)
   Genes: KGLFJDOJ_04158 or KGLFJDOJ_00634 or KGLFJDOJ_04437 or KGLFJDOJ_00222 or KGLFJDOJ_04056

499. Murein D,D-endopeptidase (murein3px4p) (periplasm) (__Ecoli_panGEMs__MDDEP2pp)
   H2O + Two disacharide linked murein units, tripeptide crosslinked tetrapeptide (A2pm->D-ala) (middle of chain) → Two linked disacharide tetrapeptide and tripeptide murein units (uncrosslinked, middle of chain)  (periplasm)
   Genes: KGLFJDOJ_01905 or KGLFJDOJ_01013 or KGLFJDOJ_00804 or KGLFJDOJ_00198 or KGLFJDOJ_00396 or KGLFJDOJ_00845 or KGLFJDOJ_03668

500. Murein D,D-endopeptidase (murein5px4p) (periplasm) (__Ecoli_panGEMs__MDDEP3pp)
   H2O + Two disacharide linked murein units, pentapeptide crosslinked tetrapeptide (A2pm->D-ala) (middle of chain) → Two linked disacharide pentapeptide and tetrapeptide murein units (uncrosslinked, middle of chain)  (periplasm)
   Genes: KGLFJDOJ_01905 or KGLFJDOJ_01013 or KGLFJDOJ_00804 or KGLFJDOJ_00845 or KGLFJDOJ_03668 or KGLFJDOJ_00198 or KGLFJDOJ_00396

501. Murein D,D-carboxypeptidase (murein5p4p) (periplasm) (__Ecoli_panGEMs__MDDCP4pp)
   H2O + Two linked disacharide pentapeptide and tetrapeptide murein units (uncrosslinked, middle of chain) → D-alanine + Two linked disacharide tetrapeptide murein units (uncrosslinked, middle of chain)  (periplasm)
   Genes: KGLFJDOJ_03883 or KGLFJDOJ_01905 or KGLFJDOJ_04075 or KGLFJDOJ_00686 or KGLFJDOJ_03668

502. Murein crosslinking transpeptidase 1A:(A2pm->D-ala) (periplasm) (__Ecoli_panGEMs__MCTP2App)
   Three linked disacharide pentapeptide murein units (uncrosslinked, middle of chain) → 2 D-alanine + Three disacharide linked murein units (pentapeptide crosslinked tetrapeptide (A2pm->D-ala) tetrapeptide corsslinked tetrapeptide (A2pm->D-ala)) (middle of chain)  (periplasm)
   Genes: (KGLFJDOJ_03886 and KGLFJDOJ_03344 and KGLFJDOJ_02113) or (KGLFJDOJ_03886 and KGLFJDOJ_03344 and KGLFJDOJ_03414)

503. Murein D,D-carboxypeptidase (murein5px4px4p) (periplasm) (__Ecoli_panGEMs__MDDCP2pp)
   H2O + Three disacharide linked murein units (pentapeptide crosslinked tetrapeptide (A2pm->D-ala) tetrapeptide corsslinked tetrapeptide (A2pm->D-ala)) (middle of chain) → D-alanine + Three disacharide linked murein units (tetrapeptide crosslinked tetrapeptide (A2pm->D-ala) & tetrapeptide corsslinked tetrapeptide (A2pm->D-ala)) (middle of chain)  (periplasm)
   Genes: KGLFJDOJ_03883 or KGLFJDOJ_01905 or KGLFJDOJ_04075 or KGLFJDOJ_00686 or KGLFJDOJ_03668

504. Murein D,D-endopeptidase (murein4px4px4p) (periplasm) (__Ecoli_panGEMs__MDDEP4pp)
   H2O + Three disacharide linked murein units (tetrapeptide crosslinked tetrapeptide (A2pm->D-ala) & tetrapeptide corsslinked tetrapeptide (A2pm->D-ala)) (middle of chain) → Three disacharide linked murein units (tetrapeptide crosslinked tetrapeptide (A2pm->D-ala), one uncrosslinked tetrapaptide) (middle of chain)  (periplasm)
   Genes: KGLFJDOJ_01905 or KGLFJDOJ_01013 or KGLFJDOJ_00804 or KGLFJDOJ_03668 or KGLFJDOJ_00845 or KGLFJDOJ_00198 or KGLFJDOJ_00396

505. Murein lytic transglycosylase (murein4px4p4p) (periplasm) (__Ecoli_panGEMs__MLTGY4pp)
   Three disacharide linked murein units (tetrapeptide crosslinked tetrapeptide (A2pm->D-ala), one uncrosslinked tetrapaptide) (middle of chain) → N-Acetyl-D-glucosamine(anhydrous)N-Acetylmuramyl-tetrapeptide + Two disacharide linked murein units, tetrapeptide corsslinked tetrapeptide (A2pm->D-ala) (middle of chain)  (periplasm)
   Genes: KGLFJDOJ_03251 or KGLFJDOJ_01424 or KGLFJDOJ_01313 or KGLFJDOJ_04548 or KGLFJDOJ_01580 or KGLFJDOJ_01206 or KGLFJDOJ_03478 or KGLFJDOJ_04421

506. Murein crosslinking transpeptidase 1B:(A2pm->A2pm) (periplasm) (__Ecoli_panGEMs__MCTP1Bpp)
   Two linked disacharide pentapeptide murein units (uncrosslinked, middle of chain) → D-alanyl-D-alanine zwitterion + Two disacharide linked murein units, pentapeptide corsslinked tripeptide (A2pm->A2pm) (middle of chain)  (periplasm)
   Genes: KGLFJDOJ_00222 or KGLFJDOJ_04158

507. Murein L,D-carboxypeptidase (murein5px3p) (periplasm) (__Ecoli_panGEMs__MLDCP3App)
   H2O + Two disacharide linked murein units, pentapeptide corsslinked tripeptide (A2pm->A2pm) (middle of chain) → D-alanyl-D-alanine zwitterion + Two disacharide linked murein units, tripeptide crosslinked tripeptide (A2pm->A2pm) (middle of chain)  (periplasm)
   Genes: KGLFJDOJ_04158 or KGLFJDOJ_00634 or KGLFJDOJ_04437 or KGLFJDOJ_00222 or KGLFJDOJ_04056

508. Murein L,D-endopeptidase (murein3px3p) (periplasm) (__Ecoli_panGEMs__MLDEP1pp)
   H2O + Two disacharide linked murein units, tripeptide crosslinked tripeptide (A2pm->A2pm) (middle of chain) → Two linked disacharide tripeptide murein units (uncrosslinked, middle of chain)  (periplasm)
   Genes: KGLFJDOJ_01013

509. Murein L,D-endopeptidase (murein5px3p) (periplasm) (__Ecoli_panGEMs__MLDEP2pp)
   H2O + Two disacharide linked murein units, pentapeptide corsslinked tripeptide (A2pm->A2pm) (middle of chain) → Two linked disacharide pentapeptide and tripeptide murein units (uncrosslinked, middle of chain)  (periplasm)
   Genes: KGLFJDOJ_01013

510. Murein D,D-carboxypeptidase (murein5p3p) (periplasm) (__Ecoli_panGEMs__MDDCP5pp)
   H2O + Two linked disacharide pentapeptide and tripeptide murein units (uncrosslinked, middle of chain) → D-alanine + Two linked disacharide tetrapeptide and tripeptide murein units (uncrosslinked, middle of chain)  (periplasm)
   Genes: KGLFJDOJ_03883 or KGLFJDOJ_01905 or KGLFJDOJ_04075 or KGLFJDOJ_00686 or KGLFJDOJ_03668

511. DsbC:glutathione thiotransferase (__Ecoli_panGEMs__DSBCGT)
   Protein disulfide isomerase II (oxidized) + 2 glutathionate(1-) → Protein disulfide isomerase II (reduced) + glutathione disulfide(2-)  (periplasm)
   Genes: KGLFJDOJ_01511

512. DsbG:glutathione thiotransferase (__Ecoli_panGEMs__DSBGGT)
   Periplasmic disulfide isomerase/thiol-disulphide oxidase (oxidized) + 2 glutathionate(1-) → Periplasmic disulfide isomerase/thiol-disulphide oxidase (reduced) + glutathione disulfide(2-)  (periplasm)
   Genes: KGLFJDOJ_03858

513. Phospholipase A2 (phosphatidylethanolamine, n-C14:1) (periplasm) (__Ecoli_panGEMs__PLIPA2E141pp)
   H2O + Phosphatidylethanolamine (ditetradec-7-enoyl, n-C14:1) → 1-Acyl-sn-glycero-3-phosphoethanolamine (n-C14:1) + hydron + myristoleate  (periplasm)
   Genes: KGLFJDOJ_02574

514. Lysophospholipase L1 (2-acylglycerophosphoethanolamine, n-C14:1) (periplasm) (__Ecoli_panGEMs__LPLIPAL1E141pp)
   1-Acyl-sn-glycero-3-phosphoethanolamine (n-C14:1) + H2O → glycerophosphatidylethanolamine + hydron + myristoleate  (periplasm)
   Genes: KGLFJDOJ_03785

515. Phospholipase A2 (phosphatidylethanolamine, n-C18:1) (periplasm) (__Ecoli_panGEMs__PLIPA2E181pp)
   H2O + Phosphatidylethanolamine (dioctadec-11-enoyl, n-C18:1) → 1-Acyl-sn-glycero-3-phosphoethanolamine (n-C18:1) + hydron + oleate  (periplasm)
   Genes: KGLFJDOJ_02574

516. Lysophospholipase L1 (2-acylglycerophosphoethanolamine, n-C18:1) (periplasm) (__Ecoli_panGEMs__LPLIPAL1E181pp)
   1-Acyl-sn-glycero-3-phosphoethanolamine (n-C18:1) + H2O → glycerophosphatidylethanolamine + hydron + oleate  (periplasm)
   Genes: KGLFJDOJ_03785

517. Phospholipase A2 (phosphatidylethanolamine, n-C14:0) (periplasm) (__Ecoli_panGEMs__PLIPA2E140pp)
   H2O + Phosphatidylethanolamine (ditetradecanoyl, n-C14:0) → 1-myristoyl-sn-glycero-3-phosphoethanolamine zwitterion + hydron + tetradecanoate  (periplasm)
   Genes: KGLFJDOJ_02574

518. Murein D,D-carboxypeptidase (murein5p5p) (periplasm) (__Ecoli_panGEMs__MDDCP3pp)
   H2O + Two linked disacharide pentapeptide murein units (uncrosslinked, middle of chain) → D-alanine + Two linked disacharide pentapeptide and tetrapeptide murein units (uncrosslinked, middle of chain)  (periplasm)
   Genes: KGLFJDOJ_03883 or KGLFJDOJ_01905 or KGLFJDOJ_04075 or KGLFJDOJ_00686 or KGLFJDOJ_03668

519. N-Acetyl-D-glucosamine(anhydrous)N-Acetylmuramyl-tetrapeptide beta -1,4-N-acetylglucosaminidase (__Ecoli_panGEMs__AGM4PH)
   N-Acetyl-D-glucosamine(anhydrous)N-Acetylmuramyl-tetrapeptide + H2O → N-acetyl-D-glucosamine + 1,6-anhydrous-N-Acetylmuramyl-tetrapeptide  (cytosol)
   Genes: KGLFJDOJ_04431

520. Anhydrous-N-Acetylmuramyl-tetrapeptide L,D-carboxypeptidase (__Ecoli_panGEMs__AM4PCP)
   1,6-anhydrous-N-Acetylmuramyl-tetrapeptide + H2O → D-alanine + 1,6-anhydrous-N-Acetylmuramyl-tripeptide  (cytosol)
   Genes: KGLFJDOJ_04547

521. Anhydrous-N-Acetylmuramyl-tetrapeptide amidase (__Ecoli_panGEMs__AM4PA)
   1,6-anhydrous-N-Acetylmuramyl-tetrapeptide + H2O → L-alanine-D-glutamate-meso-2,6-diaminoheptanedioate-D-alanine + 1,6-anhydro-N-acetyl-beta-muramate  (cytosol)
   Genes: KGLFJDOJ_03370

522. Murein L,D-carboxypeptidase (murein5p5p) (periplasm) (__Ecoli_panGEMs__MLDCP2App)
   H2O + Two linked disacharide pentapeptide murein units (uncrosslinked, middle of chain) → D-alanyl-D-alanine zwitterion + Two linked disacharide pentapeptide and tripeptide murein units (uncrosslinked, middle of chain)  (periplasm)
   Genes: KGLFJDOJ_04437 or KGLFJDOJ_00222 or KGLFJDOJ_04056 or KGLFJDOJ_04158 or KGLFJDOJ_00634

523. Phosphatidylglycerol phosphate phosphatase (periplasm, n-C14:0) (__Ecoli_panGEMs__PGPP120pp)
   H2O + Phosphatidylglycerophosphate (didodecanoyl, n-C12:0) → Phosphatidylglycerol (didodecanoyl, n-C12:0) + phosphate  (periplasm)
   Genes: KGLFJDOJ_03709 or KGLFJDOJ_04645

524. Phosphatidylglycerol phosphate phosphatase (periplasm, n-C18:1) (__Ecoli_panGEMs__PGPP181pp)
   H2O + Phosphatidylglycerophosphate (dioctadec-11-enoyl, n-C18:1) → Phosphatidylglycerol (dioctadec-11-enoyl, n-C18:1) + phosphate  (periplasm)
   Genes: KGLFJDOJ_03709 or KGLFJDOJ_04645

525. Lysophospholipase L2 (2-acylglycerophosphoglycerol, n-C14:0) (__Ecoli_panGEMs__LPLIPAL2G140)
   2-Acyl-sn-glycero-3-phosphoglycerol (n-C14:0) + H2O → sn-glycero-3-phosphoglycerol(1-) + hydron + tetradecanoate  (cytosol)
   Genes: KGLFJDOJ_02578

526. Lysophospholipase L2 (2-acylglycerophosphoglycerol, n-C16:0) (__Ecoli_panGEMs__LPLIPAL2G160)
   2-Acyl-sn-glycero-3-phosphoglycerol (n-C16:0) + H2O → sn-glycero-3-phosphoglycerol(1-) + hydron + hexadecanoate  (cytosol)
   Genes: KGLFJDOJ_02578

527. Lysophospholipase L2 (2-acylglycerophosphoglycerol, n-C12:0) (__Ecoli_panGEMs__LPLIPAL2G120)
   2-Acyl-sn-glycero-3-phosphoglycerol (n-C12:0) + H2O → dodecanoate + sn-glycero-3-phosphoglycerol(1-) + hydron  (cytosol)
   Genes: KGLFJDOJ_02578

528. Phosphoethanolamine transferase (c-C16:1) (__Ecoli_panGEMs__PETNT161pp)
   (Kdo)2-lipid A(6-) (E. coli) + Phosphatidylethanolamine (dihexadec-9enoyl, n-C16:1) → 1,2-di-palmitoleoyl-2-sn-glycerol + Phosphoethanolamine KDO(2)-lipid (A)  (periplasm)
   Genes: KGLFJDOJ_02285

529. Phosphatidylserine syntase (n-C16:0) (__Ecoli_panGEMs__PSSA160)
   CDP-dipalmitoyl-sn-glycerol(2-) + L-serine → cytidine 5'-monophosphate(2-) + hydron + Phosphatidylserine (dihexadecanoyl, n-C16:0)  (cytosol)
   Genes: KGLFJDOJ_01233

530. Phosphatidylglycerol phosphate phosphatase (periplasm, n-C16:1) (__Ecoli_panGEMs__PGPP161pp)
   H2O + Phosphatidylglycerophosphate (dihexadec-9-enoyl, n-C16:1) → Phosphatidylglycerol (dihexadec-9-enoyl, n-C16:1) + phosphate  (periplasm)
   Genes: KGLFJDOJ_03709 or KGLFJDOJ_04645

531. Phospholipase A1 (phosphatidylethanolamine, n-C14:1) (periplasm) (__Ecoli_panGEMs__PLIPA1E141pp)
   H2O + Phosphatidylethanolamine (ditetradec-7-enoyl, n-C14:1) → 2-Acyl-sn-glycero-3-phosphoethanolamine (n-C14:1) + hydron + myristoleate  (periplasm)
   Genes: KGLFJDOJ_02574

532. Lysophospholipase L2 (2-acylglycerophosphoethanolamine, n-C12:0) (__Ecoli_panGEMs__LPLIPAL2E120)
   2-Acyl-sn-glycero-3-phosphoethanolamine (n-C12:0) + H2O → dodecanoate + glycerophosphatidylethanolamine + hydron  (cytosol)
   Genes: KGLFJDOJ_02578

533. Phospholipase A2 (phosphatidylethanolamine, n-C12:0) (periplasm) (__Ecoli_panGEMs__PLIPA2E120pp)
   H2O + Phosphatidylethanolamine (didodecanoyl, n-C12:0) → PE(12:0/0:0) + dodecanoate + hydron  (periplasm)
   Genes: KGLFJDOJ_02574

534. Lysophospholipase L2 (2-acylglycerophosphotidate, n-C12:0) (__Ecoli_panGEMs__LPLIPAL2A120)
   2-dodecanoyl-sn-glycerol 3-phosphate + H2O → dodecanoate + sn-glycerol 3-phosphate(2-) + 2 hydron  (cytosol)
   Genes: KGLFJDOJ_02578

535. Phospholipase A2 (phosphatidylethanolamine, n-C16:1) (periplasm) (__Ecoli_panGEMs__PLIPA2E161pp)
   H2O + Phosphatidylethanolamine (dihexadec-9enoyl, n-C16:1) → 1-Acyl-sn-glycero-3-phosphoethanolamine (n-C16:1) + hydron + palmitoleate  (periplasm)
   Genes: KGLFJDOJ_02574

536. Lysophospholipase L1 (2-acylglycerophosphoethanolamine, n-C16:1) (periplasm) (__Ecoli_panGEMs__LPLIPAL1E161pp)
   1-Acyl-sn-glycero-3-phosphoethanolamine (n-C16:1) + H2O → glycerophosphatidylethanolamine + hydron + palmitoleate  (periplasm)
   Genes: KGLFJDOJ_03785

537. Lysophospholipase L2 (2-acylglycerophosphotidate, n-C14:0) (__Ecoli_panGEMs__LPLIPAL2A140)
   2-tetradecanoyl-sn-glycerol 3-phosphate + H2O → sn-glycerol 3-phosphate(2-) + 2 hydron + tetradecanoate  (cytosol)
   Genes: KGLFJDOJ_02578

538. Lysophospholipase L2 (2-acylglycerophosphotidate, n-C16:0) (__Ecoli_panGEMs__LPLIPAL2A160)
   2-hexadecanoyl-sn-glycerol 3-phosphate + H2O → sn-glycerol 3-phosphate(2-) + 2 hydron + hexadecanoate  (cytosol)
   Genes: KGLFJDOJ_02578

539. Lysophospholipase L2 (2-acylglycerophosphotidate, n-C16:1) (__Ecoli_panGEMs__LPLIPAL2A161)
   2-hexadec-9-enoyl-sn-glycerol 3-phosphate + H2O → sn-glycerol 3-phosphate(2-) + 2 hydron + palmitoleate  (cytosol)
   Genes: KGLFJDOJ_02578

540. Lysophospholipase L2 (2-acylglycerophosphotidate, n-C18:0) (__Ecoli_panGEMs__LPLIPAL2A180)
   2-octadecanoyl-sn-glycerol 3-phosphate + H2O → sn-glycerol 3-phosphate(2-) + 2 hydron + octadecanoate  (cytosol)
   Genes: KGLFJDOJ_02578

541. Lysophospholipase L2 (2-acylglycerophosphotidate, n-C18:1) (__Ecoli_panGEMs__LPLIPAL2A181)
   2-octadec-11-enoyl-sn-glycerol 3-phosphate + H2O → sn-glycerol 3-phosphate(2-) + 2 hydron + oleate  (cytosol)
   Genes: KGLFJDOJ_02578

542. Cyclic pyranopterin monophosphate synthase (__Ecoli_panGEMs__CPMPS)
   GTP(4-) + H2O → Cyclic pyranopterin monophosphate + diphosphate(3-)  (cytosol)
   Genes: KGLFJDOJ_04020 and KGLFJDOJ_04018

543. Lipoate-ATP adenylate transferase (__Ecoli_panGEMs__LIPATPT)
   ATP(4-) + (R)-lipoic acid → Lipoyl-AMP + diphosphate(3-)  (cytosol)
   Genes: KGLFJDOJ_03245

544. Lipoyl-adenylate protein ligase (__Ecoli_panGEMs__LIPAMPL)
   Lipoyl-AMP → adenosine 5'-monophosphate(2-) + Lipoate (protein bound)  (cytosol)
   Genes: KGLFJDOJ_03245

545. 1-O-Methyl-Beta-D-glucuronidase (__Ecoli_panGEMs__METGLCUR)
   H2O + 1-O-methyl-Beta-D-glucuronate → D-glucopyranuronate + methanol  (cytosol)
   Genes: KGLFJDOJ_00160

546. Enterochelin Esterase (Fe containing) (__Ecoli_panGEMs__FEENTERES)
   Fe-enterobactin + H2O → 2-3-dihydroxybenzoylserine trimer-Fe-III  (cytosol)
   Genes: KGLFJDOJ_03837

547. Fe(III)-(2,3-dihydroxybenzoylserine)3 reductase via NADPH (__Ecoli_panGEMs__FE3DHBZS3R)
   2 2-3-dihydroxybenzoylserine trimer-Fe-III + NADPH(4-) → 2 2-3-dihydroxybenzoylserine trimer + 2 iron(2+) + 3 hydron + NADP(3-)  (cytosol)
   Genes: KGLFJDOJ_01805

548. tellurite methyltransferase (TEO2M)
   (S)-S-adenosyl-L-methionine + tellurite → S-adenosyl-L-homocysteine zwitterion + methanetelluronate(1-)  (cytosol)
   Genes: KGLFJDOJ_00015

549. ?-D-xyloside xylohydrolase (__Ecoli_panGEMs__XYHDL)
   H2O + Isoprimeverose → D-glucopyranose + D-xylopyranose  (cytosol)
   Genes: KGLFJDOJ_02397

550. Phosphoethanolamine transferase (c-C16:1) (__Ecoli_panGEMs__PETNT181pp)
   (Kdo)2-lipid A(6-) (E. coli) + Phosphatidylethanolamine (dioctadec-11-enoyl, n-C18:1) → 1,2-di-[(11Z)-octadecenoyl]glycerol + Phosphoethanolamine KDO(2)-lipid (A)  (periplasm)
   Genes: KGLFJDOJ_02285

551. Acid phosphatase (FMN) (__Ecoli_panGEMs__ACP1p)
   FMN + H2O → phosphate + riboflavin  (periplasm)
   Genes: KGLFJDOJ_03675

552. cyclic bis(3'->5')diguanylate 3'-guanylylhydrolase (__Ecoli_panGEMs__R08991)
   Ecoli_panGEMs__C16463 + H2O → pGpG(3-)  (cytosol)
   Genes: KGLFJDOJ_00354 and KGLFJDOJ_04069 and KGLFJDOJ_00846 and KGLFJDOJ_01066 and KGLFJDOJ_02265 and KGLFJDOJ_02867 and KGLFJDOJ_03747 and KGLFJDOJ_04523

553. S-adenosyl-L-methionine:tRNA 5-(aminomethyl)-2-thiouridylate N-methyltransferase (__Ecoli_panGEMs__R00601)
   Ecoli_panGEMs__C11478 + (S)-S-adenosyl-L-methionine → Ecoli_panGEMs__C04728 + S-adenosyl-L-homocysteine zwitterion  (cytosol)
   Genes: KGLFJDOJ_01009

554. 6-carboxy-5,6,7,8-tetrahydropterin ammonia-lyase (__Ecoli_panGEMs__R10002)
   Ecoli_panGEMs__cph4 → 7-carboxylato-7-deazaguanine + Ecoli_panGEMs__nh4  (cytosol)
   Genes: KGLFJDOJ_01385

555. acyl-CoA:L-glutamine N-acyltransferase (__Ecoli_panGEMs__R00577)
   Ecoli_panGEMs__acoa + L-glutamine → Ecoli_panGEMs__C02716 + coenzyme A(4-)  (cytosol)
   Genes: KGLFJDOJ_01480

556. N4-acetylcytidine amidohydrolase (__Ecoli_panGEMs__R12635)
   Ecoli_panGEMs__C22293 + H2O → acetate + cytidine  (cytosol)
   Genes: KGLFJDOJ_01518

557. peptidylproline cis-trans-isomerase (__Ecoli_panGEMs__R04273)
   Ecoli_panGEMs__C03798 → Ecoli_panGEMs__C03633  (cytosol)
   Genes: KGLFJDOJ_02069 and KGLFJDOJ_02086 and KGLFJDOJ_02528 and KGLFJDOJ_03031 and KGLFJDOJ_03286 and KGLFJDOJ_03810

558. ferrocytochrome-c:hydrogen-peroxide oxidoreductase (__Ecoli_panGEMs__CCP)
   2 Ecoli_panGEMs__focytcc553 + Ecoli_panGEMs__h2o2 → 2 Ecoli_panGEMs__ficytc + 2 H2O  (cytosol)
   Genes: KGLFJDOJ_02254

559. [Wnt]-O-(9Z)-hexadec-9-enoyl-L-serine acylhydrolase (__Ecoli_panGEMs__R11202)
   Ecoli_panGEMs__C21171 + H2O → Ecoli_panGEMs__C08362 + Ecoli_panGEMs__C21172  (cytosol)
   Genes: KGLFJDOJ_03006 and KGLFJDOJ_03935

560. dolichyl beta-D-glucosyl-phosphate:alpha-D-Glc-(1->3)-alpha-D-Glc-(1->3)-alpha-D-Man-(1->2)-alpha-D-Man-(1->2)-alpha-D-Man-(1->3)-[alpha-D-Man-(1->2)-alpha-D-Man-(1->3)-[alpha-D-Man-(1->2)-alpha-D-Man-(1->6)]-alpha-D-Man-(1->6)]-beta-D-Man-(1->4)-beta-D-GlcNAc-(1->4)-alpha-D-GlcNAc-diphosphodolichol alpha-1,2-glucosyltransferase (configuration-retaining) (__Ecoli_panGEMs__R06264)
   Ecoli_panGEMs__G10599 + Ecoli_panGEMs__G10618 → Ecoli_panGEMs__G00008 + Ecoli_panGEMs__G10622  (cytosol)
   Genes: KGLFJDOJ_00643 and KGLFJDOJ_03659

561. CDP-diacylglycerol:phosphatidylglycerol diacylglycerolphosphotransferase (CMP-forming) (__Ecoli_panGEMs__R02030)
   Ecoli_panGEMs__cdpdag_cho + Ecoli_panGEMs__pglyc_cho → Ecoli_panGEMs__clpn_cho + cytidine 5'-monophosphate(2-)  (cytosol)
   Genes: KGLFJDOJ_04372

562. glutathione gamma-glutamyl cyclotransferase (5-oxo-L-proline producing) (__Ecoli_panGEMs__GGCLUT2)
   glutathionate(1-) → Ecoli_panGEMs__5oxpro + L-cysteinylglycine zwitterion  (cytosol)
   Genes: KGLFJDOJ_04578

563. Ferrichrome Fe(III)-loading reaction (spontaneous) (__Ecoli_panGEMs__FECRMexs)
   iron(3+) + Ferrichrome minus Fe(III) → Ferrichrome  (extracellular space)
   Genes: none (spontaneous)

564. Aerobactin Fe-loading reaction (spontaneous) (__Ecoli_panGEMs__ARBTNexs)
   aerobactinate(3-) + iron(3+) → Aerobactin  (extracellular space)
   Genes: none (spontaneous)

565. Ferroxamine Fe3-loading reaction (spontaneous) (__Ecoli_panGEMs__FEOXAMexs)
   iron(3+) + Ferroxamine minus Fe(3) → Generic ferrioxamine-Fe-III  (extracellular space)
   Genes: none (spontaneous)

566. Enterobactin Fe(III) binding (spontaneous) (__Ecoli_panGEMs__FEENTERexs)
   enterobactin + iron(3+) → Fe-enterobactin  (extracellular space)
   Genes: none (spontaneous)

567. Fe(III) hydroxamate Fe-loading reaction (spontaneaous) (__Ecoli_panGEMs__FE3HOXexs)
   iron(3+) + Fe(III)hydoxamate, unloaded → Fe(III)hydroxamate  (extracellular space)
   Genes: none (spontaneous)

568. Coprogen Fe-loading reaction (spontaneaous) (__Ecoli_panGEMs__CPGNexs)
   Coprogen unloaded (no Fe(III)) + iron(3+) → Coprogen  (extracellular space)
   Genes: none (spontaneous)

569. Dicitrate Fe(III) binding (spontaneous) (__Ecoli_panGEMs__FE3DCITexs)
   2 citrate(3-) + iron(3+) → Fe(III)dicitrate  (extracellular space)
   Genes: none (spontaneous)

570. O16 antigen polymerase (periplasm) (__Ecoli_panGEMs__O16AP1pp)
   2 O16 antigen undecaprenyl diphosphate → hydron + (O16 antigen)x2 undecaprenyl diphosphate + ditrans,polycis-undecaprenyl diphosphate(3-)  (periplasm)
   Genes: GAP

571. O16 antigen polymerase (periplasm) (__Ecoli_panGEMs__O16AP2pp)
   (O16 antigen)x2 undecaprenyl diphosphate + O16 antigen undecaprenyl diphosphate → hydron + (O16 antigen)x3 undecaprenyl diphosphate + ditrans,polycis-undecaprenyl diphosphate(3-)  (periplasm)
   Genes: GAP

572. O16 antigen polymerase (periplasm) (__Ecoli_panGEMs__O16AP3pp)
   (O16 antigen)x3 undecaprenyl diphosphate + O16 antigen undecaprenyl diphosphate → hydron + (O16 antigen)x4 undecaprenyl diphosphate + ditrans,polycis-undecaprenyl diphosphate(3-)  (periplasm)
   Genes: GAP

573. O16 anitgen (x4) ligase (periplasm) (__Ecoli_panGEMs__O16A4Lpp)
   Core oligosaccharide lipid A + (O16 antigen)x4 undecaprenyl diphosphate → hydron + (O16 antigen)x4 core oligosaccharide lipid A + ditrans,polycis-undecaprenyl diphosphate(3-)  (periplasm)
   Genes: GAP

574. Phospho-AI-2 isomerase (__Ecoli_panGEMs__PAI2I)
   (2S)-2-hydroxy-3,4-diketopentyl phosphate(2-) → 3-hydroxy-5-phosphonooxypentane-2,4-dione  (cytosol)
   Genes: GAP

575. 2-hydroxycyclohepta-1,4,6-triene-1-carboxyl-CoA thioesterase (__Ecoli_panGEMs__2HPTCOAT)
   2-hydroxycyclohepta-1,4,6-triene-1-carboxyl-CoA + H2O → 2-hydroxycyclohepta-1,4,6-triene-1-carboxylate + coenzyme A(4-)  (cytosol)
   Genes: GAP

576. aconitase (half-reaction A, Citrate hydro-lyase) (ACONTa_1)
   citrate(3-) ⇌ cis-aconitate(3-) + H2O  (cytosol)
   Genes: KGLFJDOJ_03382 or KGLFJDOJ_04643

577. Fe-enterobactin reduction via nadph (__Ecoli_panGEMs__FEENTERR4)
   2 Fe-enterobactin + NADPH(4-) → 2 enterobactin + 2 iron(2+) + hydron + NADP(3-)  (cytosol)
   Genes: KGLFJDOJ_01805

578. Ferric-dicitrate reductase via nadph (__Ecoli_panGEMs__FE3DCITR5)
   2 Fe(III)dicitrate + NADPH(4-) → 4 citrate(3-) + 2 iron(2+) + hydron + NADP(3-)  (cytosol)
   Genes: KGLFJDOJ_01805